KBase model GCF_000020005.1: Glyoxylate and dicarboxylate metabolism
Organism: Natranaerobius thermophilus JW/NM-WN-LF
7 reactions and 13 genes.
The model file names no subsystems; reactions are grouped by the subsystem or pathway that their identifiers have in BiGG, VMH, KEGG or MetaCyc, so a group may be only a fragment of its pathway.

reaction | equation | compartment | EC | gene rule | PMID
(3R)-3-Hydroxybutanoyl-CoA hydro-lyase | (R)-3-Hydroxybutanoyl-CoA <=> H2O + Crotonyl-CoA | cytosol | 4.2.1.55 | NTHER_RS09500 | -
(R,R)-tartrate hydro-lyase (oxaloacetate-forming) | Tartrate => H2O + Oxaloacetate | cytosol | 4.2.1.32 | NTHER_RS12160 or NTHER_RS12165 | -
Formate:NAD+ oxidoreductase | NAD + Formate => NADH + CO2 | cytosol | 1.17.1.9, 1.2.1.2 | (NTHER_RS13085 and NTHER_RS13080) or NTHER_RS13090 or NTHER_RS09725 or NTHER_RS11560 | -
glycolaldehyde:NAD+ oxidoreductase | H2O + NAD + Glycolaldehyde => NADH + 2 H+ + Glycolate | cytosol | 1.2.1.21 | - | -
Glycolate:NADP+ oxidoreductase | NADP + Glycolate <=> NADPH + Glyoxalate + H+ | cytosol | 1.1.1.26, 1.1.1.79 | NTHER_RS10325 | -
Glycolate:NAD+ oxidoreductase | NAD + Glycolate <=> NADH + Glyoxalate + H+ | cytosol | 1.1.1.26, 1.1.1.29, 1.1.99.14 | NTHER_RS10325 | -
aldehyde dehydrogenase (glyoxylate, NAD) | H2O + NAD + Glyoxalate <=> NADH + 2 H+ + Oxalate | cytosol | - | NTHER_RS15050 and NTHER_RS15045 and NTHER_RS15040 and NTHER_RS15035 | -

Genes: NTHER_RS09500, NTHER_RS12160, NTHER_RS12165, NTHER_RS10325, NTHER_RS15050, NTHER_RS15045, NTHER_RS15040, NTHER_RS15035, NTHER_RS13085, NTHER_RS13080, NTHER_RS13090, NTHER_RS09725, NTHER_RS11560